Skeletal Muscle ['T1(81365)'] (ACabbia/tissueModels-distance): Pyrimidine synthesis
Organism: an organism or community that the file does not name
7 reactions and 6 genes.
The model file names no subsystems; reactions are grouped by the subsystem or pathway that their identifiers have in BiGG, VMH, KEGG or MetaCyc, so a group may be only a fragment of its pathway.

reaction | equation | compartment | EC | gene rule | PMID
RE0452 | dATP(4-) + dTMP(2-) ⇌ dADP(3-) + dTDP(3-) | mitochondrion | - | - | -
RE0453 | dATP(4-) + dTDP(3-) ⇌ dADP(3-) + dTTP(4-) | mitochondrion | - | HGNC:7852 | -
RE0453 | dATP(4-) + dTDP(3-) ⇌ dADP(3-) + dTTP(4-) | nucleus | - | HGNC:7849 or HGNC:7850 | -
RE0456 | thioredoxin + UTP(4-) ⇌ dUTP + H2O + thioredoxin disulfide | nucleus | - | HGNC:17296 | -
RE1530 | dGTP + 2'-deoxyuridine ⇌ dGDP(2-) + dUMP(2-) + H+ | cytoplasm | - | - | -
RE1530 | dGTP + 2'-deoxyuridine ⇌ dGDP(2-) + dUMP(2-) + H+ | mitochondrion | - | HGNC:11831 | -
RE2954 | dTDP(3-) + H+ + phosphoenolpyruvate ⇌ dTTP(4-) + pyruvate | cytoplasm | - | HGNC:9021 | -

Genes: HGNC:7852, HGNC:7849, HGNC:7850, HGNC:17296, HGNC:11831, HGNC:9021